A KEGG organism pathway
Organism: Streptomyces sp. SirexAA-E (Prokaryotes > Bacteria > Actinomycetota > Streptomyces)
The steps and any description are KEGG's general ones. This genome's genes are matched to them by orthology.
Only part of this genome's gene assignments is listed here.

Genes
SACTE_3995: DNA-directed RNA polymerase, alpha subunit [K03040; EC 2.7.7.6]
SACTE_3956: DNA-directed RNA polymerase, beta subunit [K03043; EC 2.7.7.6]
SACTE_3957: DNA-directed RNA polymerase, beta' subunit [K03046; EC 2.7.7.6]
SACTE_0882: DNA-directed RNA polymerase, omega subunit [K03060; EC 2.7.7.6]

Name of this pathway: RNA polymerase - Streptomyces sp. SirexAA-E
KEGG pathway ssx03020
Class: Genetic Information Processing > Transcription
